One subsystem of filtered-Reactions.tbl (DriesClose/Validation-PaRMMoSaHN), a genome-scale metabolic model of an organism or community that the file does not name: 3 reactions and 6 genes.

reaction | equation | compartment | EC | gene rule | PMID
Propane-1,2-diol:NADP+ oxidoreductase | NADP + 1,2-Propanediol <-> H+ + NADPH + L-Lactaldehyde | cytosol | 1.1.1.55 | KDHFCO_10325 | -
Propane-1,2-diol:NAD+ 1-oxidoreductase | NADP + (2S)-propane-1,2-diol <-> H+ + NADPH + L-Lactaldehyde | cytosol | 1.1.1.21, 1.1.1.139 | KDHFCO_01455 or KDHFCO_01865 or KDHFCO_06540 or KDHFCO_10325 or KDHFCO_10675 | -
propanal:NAD+ oxidoreductase (CoA-acylating) | NAD + CoA + Propanal <-> H+ + NADH + Propionyl-CoA | cytosol | 1.2.1.87 | KDHFCO_12640 | -

Genes: KDHFCO_10325, KDHFCO_12640, KDHFCO_01455, KDHFCO_01865, KDHFCO_06540, KDHFCO_10675

Subsystem: 1,2-propanediol biosynthesis from lactate (engineered)